Amino sugar and nucleotide sugar metabolism in Lactobacillus amylolyticus
Subsystem of Lactobacillus amylolyticus strain L6 (Tjmoutinho/Lactobacillus), a genome-scale metabolic model of Lactobacillus amylolyticus. It holds 12 reactions and 9 genes.
The model file names no subsystems; reactions are grouped by the subsystem or pathway that their identifiers have in BiGG, VMH, KEGG or MetaCyc, so a group may be only a fragment of its pathway.

1. CDP-3,6-dideoxy-D-glucose 2-epimerase (rxn02975_c), EC 5.1.3.10
   CDPparatose <=> CDPtyvelose  (cytosol)
   Genes: 83683_._3_._peg_._1011

2. N-Acetyl-D-glucosamine-6-phosphate amidohydrolase (rxn01484_c), EC 3.5.1.25
   H2O + N-Acetyl-D-glucosamine 6-phosphate <=> Acetate + D-Glucosamine phosphate  (cytosol)
   Genes: 83683_._3_._peg_._130

3. D-glucosamine-6-phosphate aminohydrolase (ketol isomerizing) (rxn00552_c), EC 3.5.99.6
   H2O + D-Glucosamine phosphate => NH3 + D-fructose-6-phosphate  (cytosol)
   Genes: 83683_._3_._peg_._1423

4. D-Glucosamine 1-phosphate 1,6-phosphomutase (rxn01485_c), EC 5.4.2.10
   D-Glucosamine1-phosphate <=> D-Glucosamine phosphate  (cytosol)
   Genes: 83683_._3_._peg_._905

5. UDP-N-acetylmuramate:NADP+ oxidoreductase (rxn02285_c), EC 1.1.1.158, 1.3.1.98
   NADP + UDP-MurNAc <=> NADPH + H+ + UDP-N-acetylglucosamine enolpyruvate  (cytosol)
   Genes: 83683_._3_._peg_._912

6. Phosphoenolpyruvate:UDP-N-acetyl-D-glucosamine 1-carboxyvinyl-transferase (rxn00461_c), EC 2.5.1.7
   UDP-N-acetylglucosamine + Phosphoenolpyruvate <=> Phosphate + UDP-N-acetylglucosamine enolpyruvate  (cytosol)
   Genes: 83683_._3_._peg_._207

7. Acetyl-CoA:D-glucosamine-1-phosphate N-acetyltransferase (rxn03638_c), EC 2.3.1.157
   Acetyl-CoA + D-Glucosamine1-phosphate => CoA + H+ + N-Acetyl-D-glucosamine1-phosphate  (cytosol)
   Genes: 83683_._3_._peg_._197 and 83683_._3_._peg_._197

8. UTP:N-acetyl-alpha-D-glucosamine-1-phosphate uridylyltransferase (rxn00293_c), EC 2.7.7.23
   UTP + N-Acetyl-D-glucosamine1-phosphate <=> PPi + UDP-N-acetylglucosamine  (cytosol)
   Genes: 83683_._3_._peg_._197 and 83683_._3_._peg_._197

9. UDP-N-acetyl-D-glucosamine 2-epimerase (rxn00292_c), EC 3.2.1.183, 5.1.3.14
   H2O + UDP-N-acetylglucosamine => UDP + N-Acetyl-D-mannosamine  (cytosol)
   Genes: 83683_._3_._peg_._1011

10. UDP-N-acetyl-D-glucosamine 4-epimerase (rxn00295_c), EC 5.1.3.2, 5.1.3.7
   UDP-N-acetylglucosamine <=> UDP-N-acetyl-D-galactosamine  (cytosol)
   Genes: 83683_._3_._peg_._477

11. UDP-N-acetyl-D-glucosamine 2-epimerase (rxn00297_c), EC 5.1.3.14
   UDP-N-acetylglucosamine <=> UDP-N-acetyl-D-mannosamine  (cytosol)
   Genes: 83683_._3_._peg_._1011

12. ATP:D-galacturonate 1-phosphotransferase (rxn01455_c), EC 2.7.1.44
   ATP + D-Galacturonate <=> ADP + H+ + D-Galacturonate 1-phosphate  (cytosol)
   Genes: 83683_._3_._peg_._1044